Cysteine and methionine metabolism in an organism or community that the file does not name
Subsystem of AAA044D11 (joshamilton/Hamilton_acI_2017), a genome-scale metabolic model of an organism or community that the file does not name. It holds 7 reactions and 5 genes.
The model file names no subsystems; reactions are grouped by the subsystem or pathway that their identifiers have in BiGG, VMH, KEGG or MetaCyc, so a group may be only a fragment of its pathway.

- O-Acetyl-L-serine => Acetate + L-Cysteine in the cytosol. O3-Acetyl-L-serine acetate-lyase (adding hydrogen sulfide) (EC 2.5.1.47, 2.5.1.65), encoded by AAA044D11_CDS_2194.
- L-Homoserine => O-Acetyl-L-homoserine in the cytosol. Acetyl-CoA:L-homoserine O-acetyltransferase (EC 2.3.1.31), encoded by AAA044D11_CDS_1717.
- H2S2O3 + O-Acetyl-L-homoserine + trdrd => Acetate + Homocysteine + trdox in the cytosol. O-Acetyl-L-homoserine acetate-lyase (adding methanethiol), encoded by AAA044D11_CDS_1716.
- Homocysteine <=> L-Methionine in the cytosol. 5-Methyltetrahydrofolate:L-homocysteine S-methyltransferase (EC 2.1.1.13), encoded by AAA044D11_CDS_1615.
- L-Methionine + trdox <=> L-Methionine S-oxide + trdrd in the cytosol. L-methionine:oxidized-thioredoxin S-oxidoreductase (EC 1.8.4.13, 1.8.4.14), encoded by AAA044D11_CDS_2214.
- O-Acetyl-L-homoserine => Acetate + Homocysteine in the cytosol. O-Acetyl-L-homoserine acetate-lyase (adding methanethiol) (EC 2.5.1.49, 4.2.99.10), encoded by AAA044D11_CDS_1716.
- O-Succinyl-L-homoserine => Succinate + Homocysteine in the cytosol. O-Succinyl-L-homoserine succinate-lyase (adding cysteine) (EC 2.5.1.-, 2.5.1.48), encoded by AAA044D11_CDS_1716.

Genes: AAA044D11_CDS_1716, AAA044D11_CDS_2194, AAA044D11_CDS_1615, AAA044D11_CDS_1717, AAA044D11_CDS_2214